Tyrosine, Tryptophan, and Phenylalanine Metabolism in Carnobacterium maltaromaticum LMA28
Subsystem of EMBL GEMs Carnobacterium maltaromaticum LMA28, a genome-scale metabolic model of Carnobacterium maltaromaticum LMA28. It holds 20 reactions and 20 genes.
The model file names no subsystems; reactions are grouped by the subsystem or pathway that their identifiers have in BiGG, VMH, KEGG or MetaCyc, so a group may be only a fragment of its pathway.

1. 3-deoxy-D-arabino-heptulosonate 7-phosphate synthetase, EC 2.5.1.54
   D-Erythrose 4-phosphate + H2O + Phosphoenolpyruvate => 2-Dehydro-3-deoxy-D-arabino-heptonate 7-phosphate + Phosphate  (cytosol)
   Genes: aroF [WP_015075297_1]

2. 3-dehydroquinate synthase, EC 4.2.3.4
   2-Dehydro-3-deoxy-D-arabino-heptonate 7-phosphate => 3-Dehydroquinate + Phosphate  (cytosol)
   Genes: WP_015075298.1 or WP_015075300.1 or WP_015076257.1

3. 3-dehydroquinate dehydratase, irreversible, EC 4.2.1.10
   3-Dehydroquinate => 3-Dehydroshikimate + H2O  (cytosol)
   Genes: WP_015077325.1

4. Shikimate dehydrogenase, EC 1.1.1.282
   3-Dehydroshikimate + H+ + NADPH <=> NADP+ + Shikimate  (cytosol)
   Genes: WP_015077327.1

5. Shikimate kinase, EC 2.7.1.71
   ATP + Shikimate => ADP + H+ + Shikimate 5-phosphate  (cytosol)
   Genes: WP_015075300.1

6. 3-phosphoshikimate 1-carboxyvinyltransferase, EC 2.5.1.19
   Phosphoenolpyruvate + Shikimate 5-phosphate <=> 5-O-(1-Carboxyvinyl)-3-phosphoshikimate + Phosphate  (cytosol)
   Genes: aroA [WP_010053644_1]

7. Chorismate synthase, EC 4.2.3.5
   5-O-(1-Carboxyvinyl)-3-phosphoshikimate => Chorismate + Phosphate  (cytosol)
   Genes: WP_010053641.1

8. Anthranilate synthase, EC 4.1.3.27
   Chorismate + L-Glutamine => Anthranilate + L-Glutamate + H+ + Pyruvate  (cytosol)
   Genes: WP_015075825.1 or WP_015076378.1

9. Anthranilate phosphoribosyltransferase, EC 2.4.2.18
   Anthranilate + 5-Phospho-alpha-D-ribose 1-diphosphate => Diphosphate + N-(5-Phospho-D-ribosyl)anthranilate  (cytosol)
   Genes: WP_015076378.1

10. Phosphoribosylanthranilate isomerase (irreversible), EC 5.3.1.24
   N-(5-Phospho-D-ribosyl)anthranilate => 1-(2-Carboxyphenylamino)-1-deoxy-D-ribulose 5-phosphate  (cytosol)
   Genes: WP_015076376.1

11. Indole-3-glycerol-phosphate synthase, EC 4.1.1.48
   1-(2-Carboxyphenylamino)-1-deoxy-D-ribulose 5-phosphate + H+ => C'-(3-Indolyl)-glycerol 3-phosphate + CO2 + H2O  (cytosol)
   Genes: WP_015076377.1

12. Tryptophan synthase (indoleglycerol phosphate), EC 4.2.1.20
   C'-(3-Indolyl)-glycerol 3-phosphate + L-Serine => Glyceraldehyde 3-phosphate + H2O + L-Tryptophan  (cytosol)
   Genes: WP_015076375.1 and WP_016356442.1

13. Tryptophan synthase (indoleglycerol phosphate), EC 4.2.1.20
   C'-(3-Indolyl)-glycerol 3-phosphate => Glyceraldehyde 3-phosphate + Indole  (cytosol)
   Genes: WP_016356442.1

14. Tryptophan synthase (indole), EC 4.2.1.20
   Indole + L-Serine => H2O + L-Tryptophan  (cytosol)
   Genes: WP_015076375.1

15. Phenylalanine transaminase, EC 2.6.1.9
   2-Oxoglutarate + L-Phenylalanine <=> L-Glutamate + Phenylpyruvate  (cytosol)
   Genes: WP_010052991.1 or WP_016356515.1

16. Tyrosine transaminase, EC 2.6.1.1, 2.6.1.5, 2.6.1.57
   2-Oxoglutarate + L-Tyrosine <=> 3-(4-Hydroxyphenyl)pyruvate + L-Glutamate  (cytosol)
   Genes: WP_010052991.1 or WP_016356515.1

17. Chorismate mutase, EC 5.4.99.5
   Chorismate => Prephenate  (cytosol)
   Genes: aroF [WP_015075297_1] or WP_015075316.1

18. Prephenate dehydrogenase, EC 1.3.1.12
   NAD+ + Prephenate => 3-(4-Hydroxyphenyl)pyruvate + CO2 + NADH  (cytosol)
   Genes: WP_080639173.1

19. Prephenate dehydratase, EC 4.2.1.91
   H+ + Prephenate => CO2 + H2O + Phenylpyruvate  (cytosol)
   Genes: pheA [WP_015075301_1] or WP_015075316.1

20. Indole 3 pyruvate decarboxylase, EC 4.1.1.74
   H+ + Indolepyruvate <=> CO2 + Indole 3 acetaldehyde  (cytosol)
   Genes: QOS94_RS13560 [WP_015075468_1]

Genes: WP_015076378.1, WP_015075825.1, aroF, WP_015075316.1, WP_010053641.1, WP_015075298.1, WP_015075300.1, WP_015076257.1, WP_015077325.1, WP_015076377.1, QOS94_RS13560, WP_010052991.1, WP_016356515.1, WP_080639173.1, pheA, WP_015076376.1, aroA, WP_015077327.1, WP_015076375.1, WP_016356442.1